One subsystem of Methylibium_0 (cgj-tang/MAMBO_MCMC_run), a genome-scale metabolic model of an organism or community that the file does not name: 14 reactions and 14 genes.
The model file names no subsystems; reactions are grouped by the subsystem or pathway that their identifiers have in BiGG, VMH, KEGG or MetaCyc, so a group may be only a fragment of its pathway.

- H2O + S-Adenosyl-homocysteine <-> Adenine + S-Ribosylhomocysteine in the cytosol_0. S-Adenosyl-L-homocysteine homocysteinylribohydrolase (EC 3.2.2.9), encoded by (kb|g.1421.peg.2039) and (kb|g.1421.peg.2039).
- H2O + 5-Methylthioadenosine <-> Adenine + 5-Methylthio-D-ribose in the cytosol_0. Methylthioadenosine methylthioribohydrolase (EC 3.2.2.16, 3.2.2.9), encoded by (kb|g.1421.peg.2039) and (kb|g.1421.peg.2039).
- Acetyl-CoA + L-Serine -> CoA + O-Acetyl-L-serine in the cytosol_0. serine O-acetyltransferase (EC 2.3.1.30), encoded by (kb|g.1421.peg.1641) or (kb|g.1421.peg.1042).
- H2S + O-Acetyl-L-serine -> Acetate + H+ + L-Cysteine in the cytosol_0. O3-Acetyl-L-serine acetate-lyase (adding hydrogen sulfide) (EC 2.5.1.47, 2.5.1.65), encoded by kb|g.1421.peg.3322.
- H2O + L-Cysteine -> NH3 + Pyruvate + H2S in the cytosol_0. L-Cysteine L-homocysteine-lyase (deaminating) (EC 4.1.99.1, 4.4.1.1, 4.4.1.28), encoded by kb|g.1421.peg.791.
- H2S + O-Acetyl-L-homoserine -> Acetate + H+ + Homocysteine in the cytosol_0. O-Acetyl-L-homoserine acetate-lyase (adding methanethiol) (EC 2.5.1.49, 4.2.99.10), encoded by kb|g.1421.peg.1819.
- H2O + S-Adenosyl-homocysteine <-> Homocysteine + Adenosine in the cytosol_0. S-Adenosyl-L-homocysteine hydrolase (EC 3.3.1.1), encoded by kb|g.1421.peg.2527.
- H2S + O-Succinyl-L-homoserine -> Succinate + H+ + Homocysteine in the cytosol_0. O-Succinyl-L-homoserine succinate-lyase (adding cysteine) (EC 2.5.1.-, 2.5.1.48), encoded by kb|g.1421.peg.1819.
- Acetyl-CoA + L-Homoserine -> CoA + O-Acetyl-L-homoserine in the cytosol_0. Acetyl-CoA:L-homoserine O-acetyltransferase (EC 2.3.1.31), encoded by (kb|g.1421.peg.3865) or (kb|g.1421.peg.3205) or (kb|g.1421.peg.2785).
- H2S2O3 + O-Acetyl-L-homoserine + trdrd -> Acetate + Sulfite + Homocysteine + trdox in the cytosol_0. O-Acetyl-L-homoserine acetate-lyase (adding methanethiol), encoded by kb|g.1421.peg.1819.
- H2O + L-Methionine + trdox <-> L-Methionine S-oxide + trdrd in the cytosol_0. L-methionine:oxidized-thioredoxin S-oxidoreductase (EC 1.8.4.13, 1.8.4.14), encoded by kb|g.1421.peg.1288.
- H2O + ATP + L-Methionine -> Phosphate + PPi + S-Adenosyl-L-methionine in the cytosol_0. ATP:L-methione S-adenosyltransferase (EC 2.5.1.6), encoded by kb|g.1421.peg.2488.
- S-Adenosyl-L-methionine + H+ -> CO2 + S-Adenosylmethioninamine in the cytosol_0. S-Adenosyl-L-methionine carboxy-lyase (EC 4.1.1.50), encoded by kb|g.1421.peg.1586.
- Putrescine + S-Adenosylmethioninamine -> H+ + 5-Methylthioadenosine + Spermidine in the cytosol_0. S-Adenosylmethioninamine:putrescine 3-aminopropyltransferase (EC 2.5.1.16), encoded by kb|g.1421.peg.1455.

Subsystem: Cysteine and methionine metabolism